Reactions with no subsystem in Homo sapiens (part 23 of 100)
Subsystem of ecHuman-GEM-integrated (HanhanXioyoge/ECOMAP), a genome-scale metabolic model of Homo sapiens. It holds 24260 reactions and 1890 genes.

- dihomo-gamma-linolenoyl-CoA + H+ + NADPH + O2 -> arachidonyl-CoA + 2 H2O + NADP+ in the cytosol. MAR02380_EXP_2 (EC 1.14.19.-), encoded by FADS1.
- dihomo-gamma-linolenoyl-CoA + H+ + NADPH + O2 -> arachidonyl-CoA + 2 H2O + NADP+ in the cytosol. MAR02380_EXP_3 (EC 1.14.19.-), encoded by FADS3.
- dihomo-gamma-linolenoyl-CoA + H+ + malonyl-CoA -> 3-oxo-docosa-cis,cis,cis-10,13,16-trienoyl-CoA + CO2 + CoA in the cytosol. MAR02415_EXP_1 (EC 2.3.1.199), encoded by ELOVL5.
- 3-oxo-docosa-cis,cis,cis-10,13,16-trienoyl-CoA + H+ + NADPH -> 3(S)-hydroxy-10,13,16-all-cis-docosatrienoyl-CoA + NADP+ in the cytosol. MAR02417 (EC 1.1.1.330), encoded by HSD17B12.
- 3(S)-hydroxy-10,13,16-all-cis-docosatrienoyl-CoA -> H2O + trans,cis,cis,cis-2,10,13,16-docosatetraenoyl-CoA in the cytosol. MAR02419_EXP_1 (EC 4.2.1.134), encoded by HACD3.
- H+ + NADPH + trans,cis,cis,cis-2,10,13,16-docosatetraenoyl-CoA -> 10,13,16-docosatrienoyl-CoA + NADP+ in the cytosol. MAR02421_EXP_1 (EC 1.3.1.93), encoded by TECR.
- 10,13,16-docosatrienoyl-CoA + AMP + PPi -> 10,13,16-docosatriynoic acid + ATP + CoA in the cytosol. MAR00437_EXP_1 (EC 6.2.1.3), encoded by ACSL4.
- 10,13,16-docosatriynoic acid + ATP + CoA -> 10,13,16-docosatrienoyl-CoA + AMP + PPi in the cytosol. (reversible) (EC 6.2.1.3), encoded by ACSL4.
- 10,13,16-docosatrienoyl-CoA + AMP + PPi -> 10,13,16-docosatriynoic acid + ATP + CoA in the cytosol. MAR00437_EXP_2 (EC 6.2.1.3), encoded by ACSBG1.
- 10,13,16-docosatriynoic acid + ATP + CoA -> 10,13,16-docosatrienoyl-CoA + AMP + PPi in the cytosol. (reversible) (EC 6.2.1.3), encoded by ACSBG1.
- 10,13,16-docosatrienoyl-CoA + AMP + PPi -> 10,13,16-docosatriynoic acid + ATP + CoA in the cytosol. MAR00437_EXP_3 (EC 6.2.1.3), encoded by ACSL3.
- 10,13,16-docosatriynoic acid + ATP + CoA -> 10,13,16-docosatrienoyl-CoA + AMP + PPi in the cytosol. (reversible) (EC 6.2.1.3), encoded by ACSL3.
- 10,13,16-docosatrienoyl-CoA + AMP + PPi -> 10,13,16-docosatriynoic acid + ATP + CoA in the cytosol. MAR00437_EXP_4 (EC 6.2.1.3), encoded by ACSBG2.
- 10,13,16-docosatriynoic acid + ATP + CoA -> 10,13,16-docosatrienoyl-CoA + AMP + PPi in the cytosol. (reversible) (EC 6.2.1.3), encoded by ACSBG2.
- 10,13,16-docosatrienoyl-CoA + AMP + PPi -> 10,13,16-docosatriynoic acid + ATP + CoA in the cytosol. MAR00437_EXP_5 (EC 6.2.1.3), encoded by SLC27A2.
- 10,13,16-docosatriynoic acid + ATP + CoA -> 10,13,16-docosatrienoyl-CoA + AMP + PPi in the cytosol. (reversible) (EC 6.2.1.3), encoded by SLC27A2.
- 10,13,16-docosatrienoyl-CoA + AMP + PPi -> 10,13,16-docosatriynoic acid + ATP + CoA in the cytosol. MAR00437_EXP_6 (EC 6.2.1.3), encoded by ACSL1.
- 10,13,16-docosatriynoic acid + ATP + CoA -> 10,13,16-docosatrienoyl-CoA + AMP + PPi in the cytosol. (reversible) (EC 6.2.1.3), encoded by ACSL1.
- 10,13,16-docosatrienoyl-CoA + AMP + PPi -> 10,13,16-docosatriynoic acid + ATP + CoA in the cytosol. MAR00437_EXP_7 (EC 6.2.1.3), encoded by ACSL6.
- 10,13,16-docosatriynoic acid + ATP + CoA -> 10,13,16-docosatrienoyl-CoA + AMP + PPi in the cytosol. (reversible) (EC 6.2.1.3), encoded by ACSL6.
- 10,13,16-docosatrienoyl-CoA + AMP + PPi -> 10,13,16-docosatriynoic acid + ATP + CoA in the cytosol. MAR00437_EXP_8 (EC 6.2.1.3), encoded by ACSL5.
- 10,13,16-docosatriynoic acid + ATP + CoA -> 10,13,16-docosatrienoyl-CoA + AMP + PPi in the cytosol. (reversible) (EC 6.2.1.3), encoded by ACSL5.
- 10,13,16-docosatrienoyl-CoA + H2O -> 10,13,16-docosatriynoic acid + CoA + H+ in the cytosol. MAR00438_EXP_1 (EC 3.1.2.2), encoded by ACOT7.
- 10,13,16-docosatrienoyl-CoA + H2O -> 10,13,16-docosatriynoic acid + CoA + H+ in the cytosol. MAR00438_EXP_2 (EC 3.1.2.2), encoded by ACOT2.
- 10,13,16-docosatrienoyl-CoA + H2O -> 10,13,16-docosatriynoic acid + CoA + H+ in the cytosol. MAR00438_EXP_3 (EC 3.1.2.2), encoded by BAAT.
- 10,13,16-docosatrienoyl-CoA + H2O -> 10,13,16-docosatriynoic acid + CoA + H+ in the cytosol. MAR00438_EXP_4 (EC 3.1.2.2), encoded by ACOT4.
- 10,13,16-docosatrienoyl-CoA + H2O -> 10,13,16-docosatriynoic acid + CoA + H+ in the cytosol. MAR00438_EXP_5 (EC 3.1.2.2), encoded by ACOT1.
- 10,13,16-docosatrienoyl-CoA + H2O -> 10,13,16-docosatriynoic acid + CoA + H+ in the cytosol. MAR00438_EXP_6 (EC 3.1.2.2), encoded by ACOT6.
- 10,13,16-docosatrienoyl-CoA + L-carnitine -> 10,13,16-docosatrienoylcarnitine + CoA in the cytosol. MAR02774_EXP_1 (EC 2.3.1.21), encoded by CPT1A.
- 10,13,16-docosatrienoylcarnitine + CoA -> 10,13,16-docosatrienoyl-CoA + L-carnitine in the cytosol. (reversible) (EC 2.3.1.21), encoded by CPT1A.
- 10,13,16-docosatrienoyl-CoA + L-carnitine -> 10,13,16-docosatrienoylcarnitine + CoA in the cytosol. MAR02774_EXP_2 (EC 2.3.1.21), encoded by CPT1C.
- 10,13,16-docosatrienoylcarnitine + CoA -> 10,13,16-docosatrienoyl-CoA + L-carnitine in the cytosol. (reversible) (EC 2.3.1.21), encoded by CPT1C.
- 10,13,16-docosatrienoyl-CoA + L-carnitine -> 10,13,16-docosatrienoylcarnitine + CoA in the cytosol. MAR02774_EXP_3 (EC 2.3.1.21), encoded by CPT1B.
- 10,13,16-docosatrienoylcarnitine + CoA -> 10,13,16-docosatrienoyl-CoA + L-carnitine in the cytosol. (reversible) (EC 2.3.1.21), encoded by CPT1B.
- dihomo-gamma-linolenoyl-CoA + L-carnitine -> CoA + eicosatrienoylcarnitine in the cytosol. (reversible) (EC 2.3.1.21), encoded by CPT1A.
- CoA + eicosatrienoylcarnitine -> dihomo-gamma-linolenoyl-CoA + L-carnitine in the cytosol. MAR02752_EXP_1 (EC 2.3.1.21), encoded by CPT1A.
- dihomo-gamma-linolenoyl-CoA + H+ + malonyl-CoA -> 3-oxo-docosa-cis,cis,cis-10,13,16-trienoyl-CoA + CO2 + CoA in the cytosol. MAR02415_EXP_2 (EC 2.3.1.199), encoded by ELOVL1.
- dihomo-gamma-linolenoyl-CoA + H+ + malonyl-CoA -> 3-oxo-docosa-cis,cis,cis-10,13,16-trienoyl-CoA + CO2 + CoA in the cytosol. MAR02415_EXP_3 (EC 2.3.1.199), encoded by ELOVL4.
- dihomo-gamma-linolenoyl-CoA + H+ + malonyl-CoA -> 3-oxo-docosa-cis,cis,cis-10,13,16-trienoyl-CoA + CO2 + CoA in the cytosol. MAR02415_EXP_4 (EC 2.3.1.199), encoded by ELOVL3.
- dihomo-gamma-linolenoyl-CoA + H+ + malonyl-CoA -> 3-oxo-docosa-cis,cis,cis-10,13,16-trienoyl-CoA + CO2 + CoA in the cytosol. MAR02415_EXP_5 (EC 2.3.1.199), encoded by ELOVL7.
- dihomo-gamma-linolenoyl-CoA + H+ + malonyl-CoA -> 3-oxo-docosa-cis,cis,cis-10,13,16-trienoyl-CoA + CO2 + CoA in the cytosol. MAR02415_EXP_6 (EC 2.3.1.199), encoded by ELOVL6.
- dihomo-gamma-linolenoyl-CoA + H+ + malonyl-CoA -> 3-oxo-docosa-cis,cis,cis-10,13,16-trienoyl-CoA + CO2 + CoA in the cytosol. MAR02415_EXP_7 (EC 2.3.1.199), encoded by ELOVL2.
- dihomo-gamma-linolenoyl-CoA + L-carnitine -> CoA + eicosatrienoylcarnitine in the cytosol. (reversible) (EC 2.3.1.21), encoded by CPT1C.
- CoA + eicosatrienoylcarnitine -> dihomo-gamma-linolenoyl-CoA + L-carnitine in the cytosol. MAR02752_EXP_2 (EC 2.3.1.21), encoded by CPT1C.
- dihomo-gamma-linolenoyl-CoA + L-carnitine -> CoA + eicosatrienoylcarnitine in the cytosol. (reversible) (EC 2.3.1.21), encoded by CPT1B.
- CoA + eicosatrienoylcarnitine -> dihomo-gamma-linolenoyl-CoA + L-carnitine in the cytosol. MAR02752_EXP_3 (EC 2.3.1.21), encoded by CPT1B.
- (11Z,14Z)-eicosadienoyl-CoA + L-carnitine -> CoA + eicosadienoylcarnitine in the cytosol. MAR02768_EXP_1 (EC 2.3.1.21), encoded by CPT1A.
- CoA + eicosadienoylcarnitine -> (11Z,14Z)-eicosadienoyl-CoA + L-carnitine in the cytosol. (reversible) (EC 2.3.1.21), encoded by CPT1A.
- (11Z,14Z)-eicosadienoyl-CoA + AMP + PPi -> (11Z,14Z)-eicosadienoic acid + ATP + CoA in the cytosol. (reversible) (EC 6.2.1.3), encoded by ACSL4.
- (11Z,14Z)-eicosadienoic acid + ATP + CoA -> (11Z,14Z)-eicosadienoyl-CoA + AMP + PPi in the cytosol. MAR00429_EXP_1 (EC 6.2.1.3), encoded by ACSL4.
- (11Z,14Z)-eicosadienoyl-CoA + AMP + PPi -> (11Z,14Z)-eicosadienoic acid + ATP + CoA in the cytosol. (reversible) (EC 6.2.1.3), encoded by ACSBG1.
- (11Z,14Z)-eicosadienoic acid + ATP + CoA -> (11Z,14Z)-eicosadienoyl-CoA + AMP + PPi in the cytosol. MAR00429_EXP_2 (EC 6.2.1.3), encoded by ACSBG1.
- (11Z,14Z)-eicosadienoyl-CoA + AMP + PPi -> (11Z,14Z)-eicosadienoic acid + ATP + CoA in the cytosol. (reversible) (EC 6.2.1.3), encoded by ACSL3.
- (11Z,14Z)-eicosadienoic acid + ATP + CoA -> (11Z,14Z)-eicosadienoyl-CoA + AMP + PPi in the cytosol. MAR00429_EXP_3 (EC 6.2.1.3), encoded by ACSL3.
- (11Z,14Z)-eicosadienoyl-CoA + AMP + PPi -> (11Z,14Z)-eicosadienoic acid + ATP + CoA in the cytosol. (reversible) (EC 6.2.1.3), encoded by ACSBG2.
- (11Z,14Z)-eicosadienoic acid + ATP + CoA -> (11Z,14Z)-eicosadienoyl-CoA + AMP + PPi in the cytosol. MAR00429_EXP_4 (EC 6.2.1.3), encoded by ACSBG2.
- (11Z,14Z)-eicosadienoyl-CoA + AMP + PPi -> (11Z,14Z)-eicosadienoic acid + ATP + CoA in the cytosol. (reversible) (EC 6.2.1.3), encoded by SLC27A2.
- (11Z,14Z)-eicosadienoic acid + ATP + CoA -> (11Z,14Z)-eicosadienoyl-CoA + AMP + PPi in the cytosol. MAR00429_EXP_5 (EC 6.2.1.3), encoded by SLC27A2.
- (11Z,14Z)-eicosadienoyl-CoA + AMP + PPi -> (11Z,14Z)-eicosadienoic acid + ATP + CoA in the cytosol. (reversible) (EC 6.2.1.3), encoded by ACSL1.
- (11Z,14Z)-eicosadienoic acid + ATP + CoA -> (11Z,14Z)-eicosadienoyl-CoA + AMP + PPi in the cytosol. MAR00429_EXP_6 (EC 6.2.1.3), encoded by ACSL1.
- (11Z,14Z)-eicosadienoyl-CoA + AMP + PPi -> (11Z,14Z)-eicosadienoic acid + ATP + CoA in the cytosol. (reversible) (EC 6.2.1.3), encoded by ACSL6.
- (11Z,14Z)-eicosadienoic acid + ATP + CoA -> (11Z,14Z)-eicosadienoyl-CoA + AMP + PPi in the cytosol. MAR00429_EXP_7 (EC 6.2.1.3), encoded by ACSL6.
- (11Z,14Z)-eicosadienoyl-CoA + AMP + PPi -> (11Z,14Z)-eicosadienoic acid + ATP + CoA in the cytosol. (reversible) (EC 6.2.1.3), encoded by ACSL5.
- (11Z,14Z)-eicosadienoic acid + ATP + CoA -> (11Z,14Z)-eicosadienoyl-CoA + AMP + PPi in the cytosol. MAR00429_EXP_8 (EC 6.2.1.3), encoded by ACSL5.
- (11Z,14Z)-eicosadienoyl-CoA + H2O -> (11Z,14Z)-eicosadienoic acid + CoA + H+ in the cytosol. MAR00430_EXP_1 (EC 3.1.2.2), encoded by ACOT7.
- (11Z,14Z)-eicosadienoyl-CoA + H2O -> (11Z,14Z)-eicosadienoic acid + CoA + H+ in the cytosol. MAR00430_EXP_2 (EC 3.1.2.2), encoded by ACOT2.
- (11Z,14Z)-eicosadienoyl-CoA + H2O -> (11Z,14Z)-eicosadienoic acid + CoA + H+ in the cytosol. MAR00430_EXP_3 (EC 3.1.2.2), encoded by BAAT.
- (11Z,14Z)-eicosadienoyl-CoA + H2O -> (11Z,14Z)-eicosadienoic acid + CoA + H+ in the cytosol. MAR00430_EXP_4 (EC 3.1.2.2), encoded by ACOT4.
- (11Z,14Z)-eicosadienoyl-CoA + H2O -> (11Z,14Z)-eicosadienoic acid + CoA + H+ in the cytosol. MAR00430_EXP_5 (EC 3.1.2.2), encoded by ACOT1.
- (11Z,14Z)-eicosadienoyl-CoA + H2O -> (11Z,14Z)-eicosadienoic acid + CoA + H+ in the cytosol. MAR00430_EXP_6 (EC 3.1.2.2), encoded by ACOT6.
- (11Z,14Z)-eicosadienoyl-CoA + H+ + malonyl-CoA -> 3-oxodocasa-cis,cis-13,16-dienoyl-CoA + CO2 + CoA in the cytosol. MAR02433_EXP_1 (EC 2.3.1.199), encoded by ELOVL5.
- 3-oxodocasa-cis,cis-13,16-dienoyl-CoA + H+ + NADPH -> (3S)-hydroxy-docasa-cis,cis-13,16-dienoyl-CoA + NADP+ in the cytosol. MAR02434 (EC 1.1.1.330), encoded by HSD17B12.
- (3S)-hydroxy-docasa-cis,cis-13,16-dienoyl-CoA -> H2O + trans,cis,cis-2,13,16-docasatrienoyl-CoA in the cytosol. MAR02435_EXP_1 (EC 4.2.1.134), encoded by HACD3.
- H+ + NADPH + trans,cis,cis-2,13,16-docasatrienoyl-CoA -> (13Z,16Z)-docosadienoyl-CoA + NADP+ in the cytosol. MAR02436_EXP_1 (EC 1.3.1.93), encoded by TECR.
- (13Z,16Z)-docosadienoyl-CoA + AMP + PPi -> (13Z,16Z)-docosadienoic acid + ATP + CoA in the cytosol. (reversible) (EC 6.2.1.3), encoded by ACSL4.
- (13Z,16Z)-docosadienoic acid + ATP + CoA -> (13Z,16Z)-docosadienoyl-CoA + AMP + PPi in the cytosol. MAR00433_EXP_1 (EC 6.2.1.3), encoded by ACSL4.
- (13Z,16Z)-docosadienoyl-CoA + AMP + PPi -> (13Z,16Z)-docosadienoic acid + ATP + CoA in the cytosol. (reversible) (EC 6.2.1.3), encoded by ACSBG1.
- (13Z,16Z)-docosadienoic acid + ATP + CoA -> (13Z,16Z)-docosadienoyl-CoA + AMP + PPi in the cytosol. MAR00433_EXP_2 (EC 6.2.1.3), encoded by ACSBG1.
- (13Z,16Z)-docosadienoyl-CoA + AMP + PPi -> (13Z,16Z)-docosadienoic acid + ATP + CoA in the cytosol. (reversible) (EC 6.2.1.3), encoded by ACSL3.
- (13Z,16Z)-docosadienoic acid + ATP + CoA -> (13Z,16Z)-docosadienoyl-CoA + AMP + PPi in the cytosol. MAR00433_EXP_3 (EC 6.2.1.3), encoded by ACSL3.
- (13Z,16Z)-docosadienoyl-CoA + AMP + PPi -> (13Z,16Z)-docosadienoic acid + ATP + CoA in the cytosol. (reversible) (EC 6.2.1.3), encoded by ACSBG2.
- (13Z,16Z)-docosadienoic acid + ATP + CoA -> (13Z,16Z)-docosadienoyl-CoA + AMP + PPi in the cytosol. MAR00433_EXP_4 (EC 6.2.1.3), encoded by ACSBG2.
- (13Z,16Z)-docosadienoyl-CoA + AMP + PPi -> (13Z,16Z)-docosadienoic acid + ATP + CoA in the cytosol. (reversible) (EC 6.2.1.3), encoded by SLC27A2.
- (13Z,16Z)-docosadienoic acid + ATP + CoA -> (13Z,16Z)-docosadienoyl-CoA + AMP + PPi in the cytosol. MAR00433_EXP_5 (EC 6.2.1.3), encoded by SLC27A2.
- (13Z,16Z)-docosadienoyl-CoA + AMP + PPi -> (13Z,16Z)-docosadienoic acid + ATP + CoA in the cytosol. (reversible) (EC 6.2.1.3), encoded by ACSL1.
- (13Z,16Z)-docosadienoic acid + ATP + CoA -> (13Z,16Z)-docosadienoyl-CoA + AMP + PPi in the cytosol. MAR00433_EXP_6 (EC 6.2.1.3), encoded by ACSL1.
- (13Z,16Z)-docosadienoyl-CoA + AMP + PPi -> (13Z,16Z)-docosadienoic acid + ATP + CoA in the cytosol. (reversible) (EC 6.2.1.3), encoded by ACSL6.
- (13Z,16Z)-docosadienoic acid + ATP + CoA -> (13Z,16Z)-docosadienoyl-CoA + AMP + PPi in the cytosol. MAR00433_EXP_7 (EC 6.2.1.3), encoded by ACSL6.
- (13Z,16Z)-docosadienoyl-CoA + AMP + PPi -> (13Z,16Z)-docosadienoic acid + ATP + CoA in the cytosol. (reversible) (EC 6.2.1.3), encoded by ACSL5.
- (13Z,16Z)-docosadienoic acid + ATP + CoA -> (13Z,16Z)-docosadienoyl-CoA + AMP + PPi in the cytosol. MAR00433_EXP_8 (EC 6.2.1.3), encoded by ACSL5.
- (13Z,16Z)-docosadienoyl-CoA + H2O -> (13Z,16Z)-docosadienoic acid + CoA + H+ in the cytosol. MAR00434_EXP_1 (EC 3.1.2.2), encoded by ACOT7.
- (13Z,16Z)-docosadienoyl-CoA + H2O -> (13Z,16Z)-docosadienoic acid + CoA + H+ in the cytosol. MAR00434_EXP_2 (EC 3.1.2.2), encoded by ACOT2.
- (13Z,16Z)-docosadienoyl-CoA + H2O -> (13Z,16Z)-docosadienoic acid + CoA + H+ in the cytosol. MAR00434_EXP_3 (EC 3.1.2.2), encoded by BAAT.
- (13Z,16Z)-docosadienoyl-CoA + H2O -> (13Z,16Z)-docosadienoic acid + CoA + H+ in the cytosol. MAR00434_EXP_4 (EC 3.1.2.2), encoded by ACOT4.
- (13Z,16Z)-docosadienoyl-CoA + H2O -> (13Z,16Z)-docosadienoic acid + CoA + H+ in the cytosol. MAR00434_EXP_5 (EC 3.1.2.2), encoded by ACOT1.
- (13Z,16Z)-docosadienoyl-CoA + H2O -> (13Z,16Z)-docosadienoic acid + CoA + H+ in the cytosol. MAR00434_EXP_6 (EC 3.1.2.2), encoded by ACOT6.
- (13Z,16Z)-docosadienoyl-CoA + L-carnitine -> (13Z,16Z)-docosadienoylcarnitine + CoA + H+ in the cytosol. MAR02771_EXP_1 (EC 2.3.1.21), encoded by CPT1A.
- (13Z,16Z)-docosadienoylcarnitine + CoA + H+ -> (13Z,16Z)-docosadienoyl-CoA + L-carnitine in the cytosol. (reversible) (EC 2.3.1.21), encoded by CPT1A.
- (13Z,16Z)-docosadienoyl-CoA + L-carnitine -> (13Z,16Z)-docosadienoylcarnitine + CoA + H+ in the cytosol. MAR02771_EXP_2 (EC 2.3.1.21), encoded by CPT1C.
- (13Z,16Z)-docosadienoylcarnitine + CoA + H+ -> (13Z,16Z)-docosadienoyl-CoA + L-carnitine in the cytosol. (reversible) (EC 2.3.1.21), encoded by CPT1C.
- (13Z,16Z)-docosadienoyl-CoA + L-carnitine -> (13Z,16Z)-docosadienoylcarnitine + CoA + H+ in the cytosol. MAR02771_EXP_3 (EC 2.3.1.21), encoded by CPT1B.
- (13Z,16Z)-docosadienoylcarnitine + CoA + H+ -> (13Z,16Z)-docosadienoyl-CoA + L-carnitine in the cytosol. (reversible) (EC 2.3.1.21), encoded by CPT1B.
- (11Z,14Z)-eicosadienoyl-CoA + L-carnitine -> CoA + eicosadienoylcarnitine in the cytosol. MAR02768_EXP_2 (EC 2.3.1.21), encoded by CPT1C.
- CoA + eicosadienoylcarnitine -> (11Z,14Z)-eicosadienoyl-CoA + L-carnitine in the cytosol. (reversible) (EC 2.3.1.21), encoded by CPT1C.
- (11Z,14Z)-eicosadienoyl-CoA + H+ + malonyl-CoA -> 3-oxodocasa-cis,cis-13,16-dienoyl-CoA + CO2 + CoA in the cytosol. MAR02433_EXP_2 (EC 2.3.1.199), encoded by ELOVL1.
- (11Z,14Z)-eicosadienoyl-CoA + H+ + malonyl-CoA -> 3-oxodocasa-cis,cis-13,16-dienoyl-CoA + CO2 + CoA in the cytosol. MAR02433_EXP_3 (EC 2.3.1.199), encoded by ELOVL4.
- (11Z,14Z)-eicosadienoyl-CoA + H+ + malonyl-CoA -> 3-oxodocasa-cis,cis-13,16-dienoyl-CoA + CO2 + CoA in the cytosol. MAR02433_EXP_4 (EC 2.3.1.199), encoded by ELOVL3.
- (11Z,14Z)-eicosadienoyl-CoA + H+ + malonyl-CoA -> 3-oxodocasa-cis,cis-13,16-dienoyl-CoA + CO2 + CoA in the cytosol. MAR02433_EXP_5 (EC 2.3.1.199), encoded by ELOVL7.
- (11Z,14Z)-eicosadienoyl-CoA + H+ + malonyl-CoA -> 3-oxodocasa-cis,cis-13,16-dienoyl-CoA + CO2 + CoA in the cytosol. MAR02433_EXP_6 (EC 2.3.1.199), encoded by ELOVL6.
- (11Z,14Z)-eicosadienoyl-CoA + H+ + malonyl-CoA -> 3-oxodocasa-cis,cis-13,16-dienoyl-CoA + CO2 + CoA in the cytosol. MAR02433_EXP_7 (EC 2.3.1.199), encoded by ELOVL2.
- (11Z,14Z)-eicosadienoyl-CoA + L-carnitine -> CoA + eicosadienoylcarnitine in the cytosol. MAR02768_EXP_3 (EC 2.3.1.21), encoded by CPT1B.
- CoA + eicosadienoylcarnitine -> (11Z,14Z)-eicosadienoyl-CoA + L-carnitine in the cytosol. (reversible) (EC 2.3.1.21), encoded by CPT1B.
- (11Z,14Z)-eicosadienoyl-CoA + H2O -> CoA + H+ + Cis,Cis-11,14-Eicosadienoic Acid in the cytosol. Acylcoa Hydrolase, Cis, Cis-11, 14-Eicosadienoyl Coenzyme A (EC 3.1.2.2), no gene assigned.
- 12,15,18,21-tetracosatetraenoyl-CoA + L-carnitine -> 12,15,18,21-tetracosatetraenoylcarnitine + CoA in the cytosol. MAR02877_EXP_1 (EC 2.3.1.21), encoded by CPT1A.
- 12,15,18,21-tetracosatetraenoylcarnitine + CoA -> 12,15,18,21-tetracosatetraenoyl-CoA + L-carnitine in the cytosol. (reversible) (EC 2.3.1.21), encoded by CPT1A.
- 12,15,18,21-tetracosatetraenoyl-CoA + AMP + PPi -> 12,15,18,21-tetracosatetraenoic acid + ATP + CoA in the cytosol. (reversible) (EC 6.2.1.3), encoded by ACSL4.
- 12,15,18,21-tetracosatetraenoic acid + ATP + CoA -> 12,15,18,21-tetracosatetraenoyl-CoA + AMP + PPi in the cytosol. MAR00393_EXP_1 (EC 6.2.1.3), encoded by ACSL4.
- 12,15,18,21-tetracosatetraenoyl-CoA + AMP + PPi -> 12,15,18,21-tetracosatetraenoic acid + ATP + CoA in the cytosol. (reversible) (EC 6.2.1.3), encoded by ACSBG1.
- 12,15,18,21-tetracosatetraenoic acid + ATP + CoA -> 12,15,18,21-tetracosatetraenoyl-CoA + AMP + PPi in the cytosol. MAR00393_EXP_2 (EC 6.2.1.3), encoded by ACSBG1.
- 12,15,18,21-tetracosatetraenoyl-CoA + AMP + PPi -> 12,15,18,21-tetracosatetraenoic acid + ATP + CoA in the cytosol. (reversible) (EC 6.2.1.3), encoded by ACSL3.
- 12,15,18,21-tetracosatetraenoic acid + ATP + CoA -> 12,15,18,21-tetracosatetraenoyl-CoA + AMP + PPi in the cytosol. MAR00393_EXP_3 (EC 6.2.1.3), encoded by ACSL3.
- 12,15,18,21-tetracosatetraenoyl-CoA + AMP + PPi -> 12,15,18,21-tetracosatetraenoic acid + ATP + CoA in the cytosol. (reversible) (EC 6.2.1.3), encoded by ACSBG2.
- 12,15,18,21-tetracosatetraenoic acid + ATP + CoA -> 12,15,18,21-tetracosatetraenoyl-CoA + AMP + PPi in the cytosol. MAR00393_EXP_4 (EC 6.2.1.3), encoded by ACSBG2.
- 12,15,18,21-tetracosatetraenoyl-CoA + AMP + PPi -> 12,15,18,21-tetracosatetraenoic acid + ATP + CoA in the cytosol. (reversible) (EC 6.2.1.3), encoded by SLC27A2.
- 12,15,18,21-tetracosatetraenoic acid + ATP + CoA -> 12,15,18,21-tetracosatetraenoyl-CoA + AMP + PPi in the cytosol. MAR00393_EXP_5 (EC 6.2.1.3), encoded by SLC27A2.
- 12,15,18,21-tetracosatetraenoyl-CoA + AMP + PPi -> 12,15,18,21-tetracosatetraenoic acid + ATP + CoA in the cytosol. (reversible) (EC 6.2.1.3), encoded by ACSL1.
- 12,15,18,21-tetracosatetraenoic acid + ATP + CoA -> 12,15,18,21-tetracosatetraenoyl-CoA + AMP + PPi in the cytosol. MAR00393_EXP_6 (EC 6.2.1.3), encoded by ACSL1.
- 12,15,18,21-tetracosatetraenoyl-CoA + AMP + PPi -> 12,15,18,21-tetracosatetraenoic acid + ATP + CoA in the cytosol. (reversible) (EC 6.2.1.3), encoded by ACSL6.
- 12,15,18,21-tetracosatetraenoic acid + ATP + CoA -> 12,15,18,21-tetracosatetraenoyl-CoA + AMP + PPi in the cytosol. MAR00393_EXP_7 (EC 6.2.1.3), encoded by ACSL6.
- 12,15,18,21-tetracosatetraenoyl-CoA + AMP + PPi -> 12,15,18,21-tetracosatetraenoic acid + ATP + CoA in the cytosol. (reversible) (EC 6.2.1.3), encoded by ACSL5.
- 12,15,18,21-tetracosatetraenoic acid + ATP + CoA -> 12,15,18,21-tetracosatetraenoyl-CoA + AMP + PPi in the cytosol. MAR00393_EXP_8 (EC 6.2.1.3), encoded by ACSL5.
- 12,15,18,21-tetracosatetraenoyl-CoA + H2O -> 12,15,18,21-tetracosatetraenoic acid + CoA + H+ in the cytosol. MAR00394_EXP_1 (EC 3.1.2.2), encoded by ACOT7.
- 12,15,18,21-tetracosatetraenoyl-CoA + H2O -> 12,15,18,21-tetracosatetraenoic acid + CoA + H+ in the cytosol. MAR00394_EXP_2 (EC 3.1.2.2), encoded by ACOT2.
- 12,15,18,21-tetracosatetraenoyl-CoA + H2O -> 12,15,18,21-tetracosatetraenoic acid + CoA + H+ in the cytosol. MAR00394_EXP_3 (EC 3.1.2.2), encoded by BAAT.
- 12,15,18,21-tetracosatetraenoyl-CoA + H2O -> 12,15,18,21-tetracosatetraenoic acid + CoA + H+ in the cytosol. MAR00394_EXP_4 (EC 3.1.2.2), encoded by ACOT4.
- 12,15,18,21-tetracosatetraenoyl-CoA + H2O -> 12,15,18,21-tetracosatetraenoic acid + CoA + H+ in the cytosol. MAR00394_EXP_5 (EC 3.1.2.2), encoded by ACOT1.
- 12,15,18,21-tetracosatetraenoyl-CoA + H2O -> 12,15,18,21-tetracosatetraenoic acid + CoA + H+ in the cytosol. MAR00394_EXP_6 (EC 3.1.2.2), encoded by ACOT6.
- 12,15,18,21-tetracosatetraenoyl-CoA + L-carnitine -> 12,15,18,21-tetracosatetraenoylcarnitine + CoA in the cytosol. MAR02877_EXP_2 (EC 2.3.1.21), encoded by CPT1C.
- 12,15,18,21-tetracosatetraenoylcarnitine + CoA -> 12,15,18,21-tetracosatetraenoyl-CoA + L-carnitine in the cytosol. (reversible) (EC 2.3.1.21), encoded by CPT1C.
- 12,15,18,21-tetracosatetraenoyl-CoA + L-carnitine -> 12,15,18,21-tetracosatetraenoylcarnitine + CoA in the cytosol. MAR02877_EXP_3 (EC 2.3.1.21), encoded by CPT1B.
- 12,15,18,21-tetracosatetraenoylcarnitine + CoA -> 12,15,18,21-tetracosatetraenoyl-CoA + L-carnitine in the cytosol. (reversible) (EC 2.3.1.21), encoded by CPT1B.
- L-carnitine + tricosanoyl-CoA -> CoA + tricosanoylcarnitine in the cytosol. (reversible) (EC 2.3.1.21), encoded by CPT1C.
- CoA + tricosanoylcarnitine -> L-carnitine + tricosanoyl-CoA in the cytosol. MAR02906_EXP_2 (EC 2.3.1.21), encoded by CPT1C.
- L-carnitine + tricosanoyl-CoA -> CoA + tricosanoylcarnitine in the cytosol. (reversible) (EC 2.3.1.21), encoded by CPT1B.
- CoA + tricosanoylcarnitine -> L-carnitine + tricosanoyl-CoA in the cytosol. MAR02906_EXP_3 (EC 2.3.1.21), encoded by CPT1B.
- L-carnitine + tetracosanoyl-CoA -> CoA + tetracosanoylcarnitine in the cytosol. (reversible) (EC 2.3.1.21), encoded by CPT1A.
- CoA + tetracosanoylcarnitine -> L-carnitine + tetracosanoyl-CoA in the cytosol. MAR02909_EXP_1 (EC 2.3.1.21), encoded by CPT1A.
- L-carnitine + tetracosanoyl-CoA -> CoA + tetracosanoylcarnitine in the cytosol. (reversible) (EC 2.3.1.21), encoded by CPT1C.
- CoA + tetracosanoylcarnitine -> L-carnitine + tetracosanoyl-CoA in the cytosol. MAR02909_EXP_2 (EC 2.3.1.21), encoded by CPT1C.
- L-carnitine + tetracosanoyl-CoA -> CoA + tetracosanoylcarnitine in the cytosol. (reversible) (EC 2.3.1.21), encoded by CPT1B.
- CoA + tetracosanoylcarnitine -> L-carnitine + tetracosanoyl-CoA in the cytosol. MAR02909_EXP_3 (EC 2.3.1.21), encoded by CPT1B.
- (15Z)-tetracosenoyl-CoA + L-carnitine -> (15Z)-tetracosenoylcarnitine + CoA in the cytosol. MAR02912_EXP_1 (EC 2.3.1.21), encoded by CPT1A.
- (15Z)-tetracosenoylcarnitine + CoA -> (15Z)-tetracosenoyl-CoA + L-carnitine in the cytosol. (reversible) (EC 2.3.1.21), encoded by CPT1A.
- (15Z)-tetracosenoyl-CoA + H+ + malonyl-CoA -> 3-oxo-hexacosenoyl-CoA + CO2 + CoA in the cytosol. MAR02332_EXP_2 (EC 2.3.1.199), encoded by ELOVL1.
- (15Z)-tetracosenoyl-CoA + H+ + malonyl-CoA -> 3-oxo-hexacosenoyl-CoA + CO2 + CoA in the cytosol. MAR02332_EXP_3 (EC 2.3.1.199), encoded by ELOVL4.
- (15Z)-tetracosenoyl-CoA + H+ + malonyl-CoA -> 3-oxo-hexacosenoyl-CoA + CO2 + CoA in the cytosol. MAR02332_EXP_4 (EC 2.3.1.199), encoded by ELOVL3.
- (15Z)-tetracosenoyl-CoA + H+ + malonyl-CoA -> 3-oxo-hexacosenoyl-CoA + CO2 + CoA in the cytosol. MAR02332_EXP_5 (EC 2.3.1.199), encoded by ELOVL7.
- (15Z)-tetracosenoyl-CoA + H+ + malonyl-CoA -> 3-oxo-hexacosenoyl-CoA + CO2 + CoA in the cytosol. MAR02332_EXP_6 (EC 2.3.1.199), encoded by ELOVL6.
- (15Z)-tetracosenoyl-CoA + H+ + malonyl-CoA -> 3-oxo-hexacosenoyl-CoA + CO2 + CoA in the cytosol. MAR02332_EXP_7 (EC 2.3.1.199), encoded by ELOVL2.
- (15Z)-tetracosenoyl-CoA + L-carnitine -> (15Z)-tetracosenoylcarnitine + CoA in the cytosol. MAR02912_EXP_2 (EC 2.3.1.21), encoded by CPT1C.
- (15Z)-tetracosenoylcarnitine + CoA -> (15Z)-tetracosenoyl-CoA + L-carnitine in the cytosol. (reversible) (EC 2.3.1.21), encoded by CPT1C.
- (15Z)-tetracosenoyl-CoA + L-carnitine -> (15Z)-tetracosenoylcarnitine + CoA in the cytosol. MAR02912_EXP_3 (EC 2.3.1.21), encoded by CPT1B.
- (15Z)-tetracosenoylcarnitine + CoA -> (15Z)-tetracosenoyl-CoA + L-carnitine in the cytosol. (reversible) (EC 2.3.1.21), encoded by CPT1B.
- (9Z,12Z,15Z,18Z,21Z)-tetracosapentaenoyl-CoA + L-carnitine -> (9Z,12Z,15Z,18Z,21Z)-tetracosapentaenoylcarnitine + CoA in the cytosol. MAR02921_EXP_1 (EC 2.3.1.21), encoded by CPT1A.
- (9Z,12Z,15Z,18Z,21Z)-tetracosapentaenoylcarnitine + CoA -> (9Z,12Z,15Z,18Z,21Z)-tetracosapentaenoyl-CoA + L-carnitine in the cytosol. (reversible) (EC 2.3.1.21), encoded by CPT1A.
- (9Z,12Z,15Z,18Z,21Z)-tetracosapentaenoyl-CoA + H+ + NADH + O2 -> (6Z,9Z,12Z,15Z,18Z,21Z)-tetracosahexaenoyl-CoA + 2 H2O + NAD+ in the cytosol. MAR02505_EXP_2 (EC 1.14.19.3), encoded by FADS1.
- (9Z,12Z,15Z,18Z,21Z)-tetracosapentaenoyl-CoA + H+ + NADH + O2 -> (6Z,9Z,12Z,15Z,18Z,21Z)-tetracosahexaenoyl-CoA + 2 H2O + NAD+ in the cytosol. MAR02505_EXP_3 (EC 1.14.19.3), encoded by FADS3.
- (9Z,12Z,15Z,18Z,21Z)-tetracosapentaenoyl-CoA + L-carnitine -> (9Z,12Z,15Z,18Z,21Z)-tetracosapentaenoylcarnitine + CoA in the cytosol. MAR02921_EXP_2 (EC 2.3.1.21), encoded by CPT1C.
- (9Z,12Z,15Z,18Z,21Z)-tetracosapentaenoylcarnitine + CoA -> (9Z,12Z,15Z,18Z,21Z)-tetracosapentaenoyl-CoA + L-carnitine in the cytosol. (reversible) (EC 2.3.1.21), encoded by CPT1C.
- (9Z,12Z,15Z,18Z,21Z)-tetracosapentaenoyl-CoA + L-carnitine -> (9Z,12Z,15Z,18Z,21Z)-tetracosapentaenoylcarnitine + CoA in the cytosol. MAR02921_EXP_3 (EC 2.3.1.21), encoded by CPT1B.
- (9Z,12Z,15Z,18Z,21Z)-tetracosapentaenoylcarnitine + CoA -> (9Z,12Z,15Z,18Z,21Z)-tetracosapentaenoyl-CoA + L-carnitine in the cytosol. (reversible) (EC 2.3.1.21), encoded by CPT1B.
- L-carnitine + octanoyl-CoA -> CoA + L-octanoylcarnitine in the cytosol. Octanoyl-CoA:L-carnitine O-octanoyltransferase (reversible) (EC 2.3.1.21), encoded by CPT1A.
- CoA + L-octanoylcarnitine -> L-carnitine + octanoyl-CoA in the cytosol. Octanoyl-CoA:L-carnitine O-octanoyltransferase (EC 2.3.1.21), encoded by CPT1A.
- L-carnitine + octanoyl-CoA -> CoA + L-octanoylcarnitine in the cytosol. Octanoyl-CoA:L-carnitine O-octanoyltransferase (reversible) (EC 2.3.1.21), encoded by CPT1C.
- CoA + L-octanoylcarnitine -> L-carnitine + octanoyl-CoA in the cytosol. Octanoyl-CoA:L-carnitine O-octanoyltransferase (EC 2.3.1.21), encoded by CPT1C.
- L-carnitine + octanoyl-CoA -> CoA + L-octanoylcarnitine in the cytosol. Octanoyl-CoA:L-carnitine O-octanoyltransferase (reversible) (EC 2.3.1.21), encoded by CPT1B.
- CoA + L-octanoylcarnitine -> L-carnitine + octanoyl-CoA in the cytosol. Octanoyl-CoA:L-carnitine O-octanoyltransferase (EC 2.3.1.21), encoded by CPT1B.
- 4(R),8-dimethyl-nonanoyl-CoA + L-carnitine -> 4,8-dimethylnonanoylcarnitine + CoA in the cytosol. MAR03521, no gene assigned.
- 4,8-dimethylnonanoylcarnitine + CoA -> 4(R),8-dimethyl-nonanoyl-CoA + L-carnitine in the cytosol. (reversible), no gene assigned.
- decanoyl-CoA + L-carnitine -> CoA + Decanoyl Carnitine in the cytosol. Production of Decanoylcarnitine, encoded by CPT1A.
- CoA + Decanoyl Carnitine -> decanoyl-CoA + L-carnitine in the cytosol. Production of Decanoylcarnitine (reversible), encoded by CPT1A.
- decanoyl-CoA + L-carnitine -> CoA + Decanoyl Carnitine in the cytosol. Production of Decanoylcarnitine, encoded by CPT1C.
- CoA + Decanoyl Carnitine -> decanoyl-CoA + L-carnitine in the cytosol. Production of Decanoylcarnitine (reversible), encoded by CPT1C.
- decanoyl-CoA + L-carnitine -> CoA + Decanoyl Carnitine in the cytosol. Production of Decanoylcarnitine, encoded by CPT1B.
- CoA + Decanoyl Carnitine -> decanoyl-CoA + L-carnitine in the cytosol. Production of Decanoylcarnitine (reversible), encoded by CPT1B.
- L-carnitine + Sebacoyl Coenzyme A -> CoA + Sebacoyl Carnitine in the cytosol. Production of Sebacoylcarnitine, encoded by CPT1A.
- CoA + Sebacoyl Carnitine -> L-carnitine + Sebacoyl Coenzyme A in the cytosol. Production of Sebacoylcarnitine (reversible), encoded by CPT1A.
- L-carnitine + Sebacoyl Coenzyme A -> CoA + Sebacoyl Carnitine in the cytosol. Production of Sebacoylcarnitine, encoded by CPT1C.
- CoA + Sebacoyl Carnitine -> L-carnitine + Sebacoyl Coenzyme A in the cytosol. Production of Sebacoylcarnitine (reversible), encoded by CPT1C.
- L-carnitine + Sebacoyl Coenzyme A -> CoA + Sebacoyl Carnitine in the cytosol. Production of Sebacoylcarnitine, encoded by CPT1B.
- CoA + Sebacoyl Carnitine -> L-carnitine + Sebacoyl Coenzyme A in the cytosol. Production of Sebacoylcarnitine (reversible), encoded by CPT1B.
- (S)-hydroxydecanoyl-CoA + L-carnitine -> CoA + 3-Hydroxydecanoylcarnitine in the cytosol. Production of 3-Ohdecanoylcarnitinec, encoded by CPT1A.
- CoA + 3-Hydroxydecanoylcarnitine -> (S)-hydroxydecanoyl-CoA + L-carnitine in the cytosol. Production of 3-Ohdecanoylcarnitinec (reversible), encoded by CPT1A.
- (S)-hydroxydecanoyl-CoA + L-carnitine -> CoA + 3-Hydroxydecanoylcarnitine in the cytosol. Production of 3-Ohdecanoylcarnitinec, encoded by CPT1C.
- CoA + 3-Hydroxydecanoylcarnitine -> (S)-hydroxydecanoyl-CoA + L-carnitine in the cytosol. Production of 3-Ohdecanoylcarnitinec (reversible), encoded by CPT1C.
- (S)-hydroxydecanoyl-CoA + L-carnitine -> CoA + 3-Hydroxydecanoylcarnitine in the cytosol. Production of 3-Ohdecanoylcarnitinec, encoded by CPT1B.
- CoA + 3-Hydroxydecanoylcarnitine -> (S)-hydroxydecanoyl-CoA + L-carnitine in the cytosol. Production of 3-Ohdecanoylcarnitinec (reversible), encoded by CPT1B.
- (S)-3-hydroxydodecanoyl-CoA + L-carnitine -> CoA + 3-Hydroxydodecanoylcarnitine in the cytosol. Production of 3-Ohdodecanoylcarnitinec, encoded by CPT1A.
- CoA + 3-Hydroxydodecanoylcarnitine -> (S)-3-hydroxydodecanoyl-CoA + L-carnitine in the cytosol. Production of 3-Ohdodecanoylcarnitinec (reversible), encoded by CPT1A.
- (S)-3-hydroxydodecanoyl-CoA + L-carnitine -> CoA + 3-Hydroxydodecanoylcarnitine in the cytosol. Production of 3-Ohdodecanoylcarnitinec, encoded by CPT1C.
- CoA + 3-Hydroxydodecanoylcarnitine -> (S)-3-hydroxydodecanoyl-CoA + L-carnitine in the cytosol. Production of 3-Ohdodecanoylcarnitinec (reversible), encoded by CPT1C.
- (S)-3-hydroxydodecanoyl-CoA + L-carnitine -> CoA + 3-Hydroxydodecanoylcarnitine in the cytosol. Production of 3-Ohdodecanoylcarnitinec, encoded by CPT1B.
- CoA + 3-Hydroxydodecanoylcarnitine -> (S)-3-hydroxydodecanoyl-CoA + L-carnitine in the cytosol. Production of 3-Ohdodecanoylcarnitinec (reversible), encoded by CPT1B.
- L-carnitine + myristoyl-CoA -> CoA + tetradecanoylcarnitine in the cytosol. Production of Myristoylcarnitine, encoded by CPT1A.
- CoA + tetradecanoylcarnitine -> L-carnitine + myristoyl-CoA in the cytosol. Production of Myristoylcarnitine (reversible), encoded by CPT1A.
- L-carnitine + myristoyl-CoA -> CoA + tetradecanoylcarnitine in the cytosol. Production of Myristoylcarnitine, encoded by CPT1C.
- CoA + tetradecanoylcarnitine -> L-carnitine + myristoyl-CoA in the cytosol. Production of Myristoylcarnitine (reversible), encoded by CPT1C.
- L-carnitine + myristoyl-CoA -> CoA + tetradecanoylcarnitine in the cytosol. Production of Myristoylcarnitine, encoded by CPT1B.
- CoA + tetradecanoylcarnitine -> L-carnitine + myristoyl-CoA in the cytosol. Production of Myristoylcarnitine (reversible), encoded by CPT1B.
- L-carnitine + 3-Hydroxy Tetradecenoyl-7 Coenzyme A -> CoA + 3-Hydroxy Tetradecenoyl-7-Carnitine in the cytosol. Production of 3-Hydroxytetradecenoyl Carnitine, encoded by CPT1A.
- CoA + 3-Hydroxy Tetradecenoyl-7-Carnitine -> L-carnitine + 3-Hydroxy Tetradecenoyl-7 Coenzyme A in the cytosol. Production of 3-Hydroxytetradecenoyl Carnitine (reversible), encoded by CPT1A.
- L-carnitine + 3-Hydroxy Tetradecenoyl-7 Coenzyme A -> CoA + 3-Hydroxy Tetradecenoyl-7-Carnitine in the cytosol. Production of 3-Hydroxytetradecenoyl Carnitine, encoded by CPT1C.
- CoA + 3-Hydroxy Tetradecenoyl-7-Carnitine -> L-carnitine + 3-Hydroxy Tetradecenoyl-7 Coenzyme A in the cytosol. Production of 3-Hydroxytetradecenoyl Carnitine (reversible), encoded by CPT1C.
- L-carnitine + 3-Hydroxy Tetradecenoyl-7 Coenzyme A -> CoA + 3-Hydroxy Tetradecenoyl-7-Carnitine in the cytosol. Production of 3-Hydroxytetradecenoyl Carnitine, encoded by CPT1B.
- CoA + 3-Hydroxy Tetradecenoyl-7-Carnitine -> L-carnitine + 3-Hydroxy Tetradecenoyl-7 Coenzyme A in the cytosol. Production of 3-Hydroxytetradecenoyl Carnitine (reversible), encoded by CPT1B.
- L-carnitine + Tetradecadienoyl Coenzyme A -> CoA + Tetradecadienoyl Carnitine in the cytosol. Production of Tetradecadienoylcarnitine, encoded by CPT1A.
- CoA + Tetradecadienoyl Carnitine -> L-carnitine + Tetradecadienoyl Coenzyme A in the cytosol. Production of Tetradecadienoylcarnitine (reversible), encoded by CPT1A.
- L-carnitine + Tetradecadienoyl Coenzyme A -> CoA + Tetradecadienoyl Carnitine in the cytosol. Production of Tetradecadienoylcarnitine, encoded by CPT1C.
- CoA + Tetradecadienoyl Carnitine -> L-carnitine + Tetradecadienoyl Coenzyme A in the cytosol. Production of Tetradecadienoylcarnitine (reversible), encoded by CPT1C.
- L-carnitine + Tetradecadienoyl Coenzyme A -> CoA + Tetradecadienoyl Carnitine in the cytosol. Production of Tetradecadienoylcarnitine, encoded by CPT1B.
- CoA + Tetradecadienoyl Carnitine -> L-carnitine + Tetradecadienoyl Coenzyme A in the cytosol. Production of Tetradecadienoylcarnitine (reversible), encoded by CPT1B.
- L-carnitine + 3-Hydroxy Trans5,8Tetradecadienoyl Coenzyme A -> CoA + 3-Hydroxy Trans5,8Tetradecadienoyl Carnitine in the cytosol. Production of 3-Hydroxytetradeca Dienoyl Carnitine, encoded by CPT1A.
- CoA + 3-Hydroxy Trans5,8Tetradecadienoyl Carnitine -> L-carnitine + 3-Hydroxy Trans5,8Tetradecadienoyl Coenzyme A in the cytosol. Production of 3-Hydroxytetradeca Dienoyl Carnitine (reversible), encoded by CPT1A.
- L-carnitine + 3-Hydroxy Trans5,8Tetradecadienoyl Coenzyme A -> CoA + 3-Hydroxy Trans5,8Tetradecadienoyl Carnitine in the cytosol. Production of 3-Hydroxytetradeca Dienoyl Carnitine, encoded by CPT1C.
- CoA + 3-Hydroxy Trans5,8Tetradecadienoyl Carnitine -> L-carnitine + 3-Hydroxy Trans5,8Tetradecadienoyl Coenzyme A in the cytosol. Production of 3-Hydroxytetradeca Dienoyl Carnitine (reversible), encoded by CPT1C.
- L-carnitine + 3-Hydroxy Trans5,8Tetradecadienoyl Coenzyme A -> CoA + 3-Hydroxy Trans5,8Tetradecadienoyl Carnitine in the cytosol. Production of 3-Hydroxytetradeca Dienoyl Carnitine, encoded by CPT1B.
- CoA + 3-Hydroxy Trans5,8Tetradecadienoyl Carnitine -> L-carnitine + 3-Hydroxy Trans5,8Tetradecadienoyl Coenzyme A in the cytosol. Production of 3-Hydroxytetradeca Dienoyl Carnitine (reversible), encoded by CPT1B.
- (S)-3-hydroxytetradecanoyl-CoA + L-carnitine -> CoA + 3-Hydroxy-Tetradecanoyl Carnitine in the cytosol. Production of 3-Hydroxytetradecanoylcarnitine, encoded by CPT1A.
- CoA + 3-Hydroxy-Tetradecanoyl Carnitine -> (S)-3-hydroxytetradecanoyl-CoA + L-carnitine in the cytosol. Production of 3-Hydroxytetradecanoylcarnitine (reversible), encoded by CPT1A.
- (S)-3-hydroxytetradecanoyl-CoA + L-carnitine -> CoA + 3-Hydroxy-Tetradecanoyl Carnitine in the cytosol. Production of 3-Hydroxytetradecanoylcarnitine, encoded by CPT1C.
- CoA + 3-Hydroxy-Tetradecanoyl Carnitine -> (S)-3-hydroxytetradecanoyl-CoA + L-carnitine in the cytosol. Production of 3-Hydroxytetradecanoylcarnitine (reversible), encoded by CPT1C.
- (S)-3-hydroxytetradecanoyl-CoA + L-carnitine -> CoA + 3-Hydroxy-Tetradecanoyl Carnitine in the cytosol. Production of 3-Hydroxytetradecanoylcarnitine, encoded by CPT1B.
- CoA + 3-Hydroxy-Tetradecanoyl Carnitine -> (S)-3-hydroxytetradecanoyl-CoA + L-carnitine in the cytosol. Production of 3-Hydroxytetradecanoylcarnitine (reversible), encoded by CPT1B.
- L-carnitine + 3-Hydroxyhexadecenoyl Coenzyme A -> CoA + 3-Hydroxyhexadecenoylcarnitine in the cytosol. Production of 3-Hydroxyhexadecenoylcarnitine, encoded by CPT1A.
- CoA + 3-Hydroxyhexadecenoylcarnitine -> L-carnitine + 3-Hydroxyhexadecenoyl Coenzyme A in the cytosol. Production of 3-Hydroxyhexadecenoylcarnitine (reversible), encoded by CPT1A.
- L-carnitine + 3-Hydroxyhexadecenoyl Coenzyme A -> CoA + 3-Hydroxyhexadecenoylcarnitine in the cytosol. Production of 3-Hydroxyhexadecenoylcarnitine, encoded by CPT1C.
- CoA + 3-Hydroxyhexadecenoylcarnitine -> L-carnitine + 3-Hydroxyhexadecenoyl Coenzyme A in the cytosol. Production of 3-Hydroxyhexadecenoylcarnitine (reversible), encoded by CPT1C.
- L-carnitine + 3-Hydroxyhexadecenoyl Coenzyme A -> CoA + 3-Hydroxyhexadecenoylcarnitine in the cytosol. Production of 3-Hydroxyhexadecenoylcarnitine, encoded by CPT1B.
- CoA + 3-Hydroxyhexadecenoylcarnitine -> L-carnitine + 3-Hydroxyhexadecenoyl Coenzyme A in the cytosol. Production of 3-Hydroxyhexadecenoylcarnitine (reversible), encoded by CPT1B.
- L-carnitine + 3-Hydroxy Trans7,10-Hexadecadienoyl Coenzyme A -> CoA + 3-Hydroxy Trans7,10-Hexadecadienoyl Carnitine in the cytosol. Production of 3-Hydroxy Hexadecadienoyl Carnitine, encoded by CPT1A.
- CoA + 3-Hydroxy Trans7,10-Hexadecadienoyl Carnitine -> L-carnitine + 3-Hydroxy Trans7,10-Hexadecadienoyl Coenzyme A in the cytosol. Production of 3-Hydroxy Hexadecadienoyl Carnitine (reversible), encoded by CPT1A.
- L-carnitine + 3-Hydroxy Trans7,10-Hexadecadienoyl Coenzyme A -> CoA + 3-Hydroxy Trans7,10-Hexadecadienoyl Carnitine in the cytosol. Production of 3-Hydroxy Hexadecadienoyl Carnitine, encoded by CPT1C.